GCF_009874145.1 (pascalaldo/bigg_models_data): Metabolite Repair
Organism: an organism or community that the file does not name
6 reactions and 1 gene.
The model file names no subsystems; reactions are grouped by the subsystem or pathway that their identifiers have in BiGG, VMH, KEGG or MetaCyc, so a group may be only a fragment of its pathway.

1. NADH hydratase (NADHHR)
   H2O + NADH → (R)-NADHX  (cytosol)
   Genes: none (spontaneous)

2. NADHX epimerase (NADHXE)
   Adenosine 5'-(3-{5-[(2S)-5-carbamoyl-2-hydroxy-3,4-dihydropyridin-1-yl]-5-deoxy-?-D-ribofuranosyl} dihydrogen diphosphate) ⇌ (R)-NADHX  (cytosol)
   Genes: CLOINNGCF_009874145_05670

3. NADHX dehydratase (NADHXD)
   ADP + Adenosine 5'-(3-{5-[(2S)-5-carbamoyl-2-hydroxy-3,4-dihydropyridin-1-yl]-5-deoxy-?-D-ribofuranosyl} dihydrogen diphosphate) → AMP + H+ + NADH + Phosphate  (cytosol)
   Genes: CLOINNGCF_009874145_05670

4. NADPH hydratase (NADPHHR)
   H2O + NADPH → (R)-NADPHX  (cytosol)
   Genes: none (spontaneous)

5. NADPHX epimerase (NADPHXE)
   (R)-NADPHX ⇌ (S)-NADPHX  (cytosol)
   Genes: CLOINNGCF_009874145_05670

6. NADPHX dehydratase (NADPHXD)
   ADP + (S)-NADPHX → AMP + H+ + NADPH + Phosphate  (cytosol)
   Genes: CLOINNGCF_009874145_05670